61171.3 (emmamglass/ProbioticsAndWomensHealth): Nitrogen metabolism
Organism: Holdemania filiformis
5 reactions and 7 genes.
The model file names no subsystems; reactions are grouped by the subsystem or pathway that their identifiers have in BiGG, VMH, KEGG or MetaCyc, so a group may be only a fragment of its pathway.
Gene identifiers with a prefix, such as pfm:Pyrfu_0755, appear to be sequence matches in KEGG and can belong to other species.

1. ATP:carbamate phosphotransferase (rxn01016_c), EC 2.7.2.2
   Carbamate + ATP <-> ADP + Carbamoylphosphate  (cytosol)
   Genes: haxi:HAALTHF_04080n or pfm:Pyrfu_0755 or ash:AL1_30900 or aok:A3BBH6_04210

2. ethylnitronate:oxygen 2-oxidoreductase (nitrite-forming) (rxn14250_c), EC 1.13.12.16
   Ethylnitronate + O2 + H+ + FMNH2 <-> Nitrite + H2O + FMN + Acetaldehyde  (cytosol)
   Genes: abut:Ami103574_14870

3. Ammonia:ferredoxin oxidoreductase (rxn05893_c), EC 1.7.7.1
   2 H2O + NH3 + 6 Oxidizedferredoxin <-> 7 H+ + Nitrite + 6 Reducedferredoxin  (cytosol)

4. ammonia:ferricytochrome-c oxidoreductase (rxn03978_c), EC 1.7.2.2
   2 H2O + NH3 + 6 Cytochrome c3+ <-> 7 H+ + Nitrite + 6 Cytochrome c2+  (cytosol)

5. reduced ferredoxin:dinitrogen oxidoreductase (ATP-hydrolysing) (rxn06874_c), EC 1.18.6.1
   N2 + 16 H2O + 16 ATP + 8 Reducedferredoxin <-> 16 ADP + 16 Phosphate + 2 NH3 + 6 H+ + 8 Oxidizedferredoxin + H2  (cytosol)
   Genes: chd:Calhy_2145 or mthr:MSTHT_0087